AGORA2 Salmonella enterica subsp enterica serovar Enteritidis str CVM 81 2490: Vitamin B12 metabolism
Organism: Salmonella enterica subsp enterica serovar Enteritidis str CVM 81 2490
36 reactions and 28 genes.

- ATP + Cobinamide + H+ <=> Adenosyl cobinamide + triphosphate(5-) in the cytosol. Cobinamide adenyltransferase (EC 2.5.1.17), encoded by SEEE2490_RS37170.
- Adenosyl cobinamide + ATP => Adenosyl cobinamide phosphate + ADP + H+ in the cytosol. Adenosyl cobinamide kinase (EC 2.7.1.156), encoded by SEEE2490_RS39200.
- Adenosyl cobinamide phosphate + GTP + H+ => Adenosine-GDP-cobinamide + Diphosphate in the cytosol. Adenosyl cobinamide phosphate guanyltransferase (EC 2.7.1.156), encoded by 925131.3.3254_35.peg.
- Adenosine-GDP-cobinamide + N1-(alpha-D-ribosyl)-5,6-dimethylbenzimidazole => Adenosylcobalamin + GMP + H+ in the cytosol. Adenosylcobalamin 5-phosphate synthase (EC 3.1.3.73), encoded by 925131.3.3255_37.peg.
- Adenosyl cobinamide + GTP => Adenosyl cobinamide phosphate + GDP + H+ in the cytosol. Adenosyl cobinamide kinase (GTP) (EC 2.7.1.156), encoded by SEEE2490_RS39200.
- 2 Cob(I)alamin + H+ + NAD+ <=> 2 Cob(II)alamin + NADH in the cytosol. NADH cobIIalamin oxidoreductase (EC 1.16.1.4), encoded by SEEE2490_RS39025.
- S-Adenosyl-L-methionine + cobalt-precorrin 3 => S-Adenosyl-L-homocysteine + cobalt-precorrin 4 in the cytosol. precorrin-3B C17-methyltransferase (EC 2.1.1.131), encoded by 925131.3.3244_9.peg or 925131.3.3245_9.peg.
- S-Adenosyl-L-methionine + Precorrin 1 <=> S-Adenosyl-L-homocysteine + dihydrosirohydrochlorin in the cytosol. S adenosyl L methionine precorrin 1 C methyltransferase, encoded by SEEE2490_RS42005.
- S-Adenosyl-L-methionine + Uroporphyrinogen III <=> S-Adenosyl-L-homocysteine + H+ + Precorrin 1 in the cytosol. S adenosyl L methionine uroporphyrinogen III C methyltransferase, encoded by SEEE2490_RS42005.
- S-Adenosyl-L-methionine + dihydrosirohydrochlorin => S-Adenosyl-L-homocysteine + H+ + Precorrin 3 A in the cytosol. precorrin-2 C20-methyltransferase (EC 2.1.1.130), encoded by 925131.3.3248.peg.
- dihydrosirohydrochlorin + NAD+ => H+ + NADH + sirohydrochlorin in the cytosol. sirohydrochlorin dehydrogenase (NAD) (EC 1.3.1.76, 2.1.1.107), encoded by 925131.3.3867_1_2.peg or 925131.3.3867_1_2.peg.
- Co2+ + sirohydrochlorin => cobalt-precorrin 2 + H+ in the cytosol. sirohydrochlorin cobaltochelatase, irreversible (EC 4.99.1.3), encoded by 925131.3.3247_3.peg.
- Fe2+ + sirohydrochlorin => 3 H+ + Siroheme in the cytosol. sirohydrochlorin ferrochelatase (EC 2.1.1.107, 1.3.1.76, 4.99.1.4), encoded by SEEE2490_RS42005 or SEEE2490_RS39165.
- S-Adenosyl-L-methionine + cobalt-precorrin 4 => S-Adenosyl-L-homocysteine + cobalt-precorrin 5 + H+ in the cytosol. precorrin-4 C11-methyltransferase (EC 2.1.1.133), no gene assigned.
- S-Adenosyl-L-methionine + cobalt-precorrin 5 + H2O => Acetaldehyde + S-Adenosyl-L-homocysteine + cobalt-precorrin 6 + H+ in the cytosol. precorrin-5 C1-methyltransferase (EC 2.1.1.-), no gene assigned.
- cobalt-precorrin 6 + H+ + NADPH => cobalt-dihydro-precorrin 6 + NADP+ in the cytosol. precorrin-6A reductase (EC 1.3.1.54), encoded by 925131.3.3246_15.peg.
- 2 S-Adenosyl-L-methionine + cobalt-dihydro-precorrin 6 => 2 S-Adenosyl-L-homocysteine + CO2 + cobalt-precorrin 8 + H+ in the cytosol. precorrin-6Y C5,15-methyltransferase (decarboxylating) (EC 2.1.1.132), encoded by 925131.3.3241_21.peg.
- cobalt-precorrin 8 <=> Cobyrinate in the cytosol. precorrin-8X methylmutase (EC 5.4.1.2), encoded by 925131.3.3239_24.peg.
- 2 ATP + Cobyrinate + 2 L-glutamine + H2O => 2 ADP + Cob(II)yrinate a,c diamide + 2 L-glutamate + H+ + Diphosphate in the cytosol. Cob(II)yrinate a,c-diamide synthase (glutamine-hydrolysing) (EC 6.3.1.-), encoded by 925131.3.3237_27.peg.
- 2 Cob(II)yrinate a,c diamide + NADH => 2 Cob(I)yrinate a,c diamide + H+ + NAD+ in the cytosol. cob(II)yrinic acid a,c-diamide reductase (EC 1.16.8.1), no gene assigned.
- ATP + Cob(I)yrinate a,c diamide + H+ => Adenosyl cobyrinate diamide + triphosphate(5-) in the cytosol. cob(I)yrinic acid a,c-diamide adenosyltransferase (EC 2.5.1.17), encoded by 925131.3.2819_31.peg or 925131.3.3222_31.peg.
- Adenosyl cobyrinate diamide + 4 ATP + 4 L-glutamine + 4 H2O => adenosyl-cobyric acid + 4 ADP + 4 L-glutamate + 4 H+ + 4 phosphate in the cytosol. adenosylcobyric acid synthase (glutamine-hydrolysing) (EC 6.3.5.10), encoded by 925131.3.3253.peg.
- adenosyl-cobyric acid + 1-Aminopropan-2-ol + ATP => Adenosyl cobinamide + ADP + H+ + phosphate in the cytosol. adenosylcobinamide-phosphate synthase (EC 6.3.1.10), encoded by 925131.3.3254_35.peg or 925131.3.873.peg.
- adenosyl-cobyric acid + D-1-Aminopropan-2-ol O-phosphate + ATP => Adenosyl cobinamide phosphate + ADP + H+ + phosphate in the cytosol. adenosylcobinamide-phosphate synthase (EC 6.3.1.10), encoded by 925131.3.3238_33.peg.
- S-Adenosyl-L-methionine + Cobalt-precorrin-5b => S-Adenosyl-L-homocysteine + cobalt-precorrin 6 in the cytosol. Precorrin-5 C1-methyltransferase, step 2, encoded by 925131.3.3240_13.peg.
- 2 S-Adenosyl-L-methionine + Coproporphyrinogen III => 2 CO2 + 2 5-Deoxyadenosine + 2 L-methionine + Protoporphyrinogen IX in the cytosol. Oxygen Independent coproporphyrinogen-III oxidase (EC 1.3.99.22), encoded by SEEE2490_RS43135.
- 3 Fumarate + Protoporphyrinogen IX => Protoporphyrin + 3 Succinate in the cytosol. protoporphyrinogen oxidase (anaerobic) (EC 1.3.3.4), encoded by SEEE2490_RS24780.
- ATP + L-threonine => ADP + H+ + L-Threonine O-3-phosphate in the cytosol. L threonine kinase (EC 2.7.1.177), no gene assigned.
- H+ + L-Threonine O-3-phosphate => D-1-Aminopropan-2-ol O-phosphate + CO2 in the cytosol. threonine-phosphate decarboxylase (EC 4.1.1.81), encoded by 925131.3.1744.peg.
- S-Adenosyl-L-methionine + Precorrin 3B => S-Adenosyl-L-homocysteine + 3 H+ + Precorrin 4 in the cytosol. precorrin-3B C17-methyltransferase (EC 2.1.1.131), encoded by 925131.3.3244_9.peg or 925131.3.3245_9.peg.
- S-Adenosyl-L-methionine + Precorrin 4 => S-Adenosyl-L-homocysteine + H+ + Precorrin 5 in the cytosol. precorrin-4 C11-methyltransferase (EC 2.1.1.133), encoded by 925131.3.3243.peg.
- H+ + NADPH + Precorrin 6A => NADP+ + Precorrin 6B in the cytosol. precorrin-6A reductase (EC 1.3.1.54), encoded by 925131.3.3246_15.peg.
- 2 S-Adenosyl-L-methionine + Precorrin 6B => 2 S-Adenosyl-L-homocysteine + CO2 + 2 H+ + Precorrin 8 in the cytosol. precorrin-6Y C5,15-methyltransferase (decarboxylating) (EC 2.1.1.132), encoded by 925131.3.3242_17.peg.
- H+ + Precorrin 8 => Hydrogenobyrinate in the cytosol. precorrin-8X methylmutase (EC 5.4.1.2), encoded by 925131.3.3239_24.peg.
- 2 ATP + 2 L-glutamine + H2O + Hydrogenobyrinate => 2 ADP + 2 L-glutamate + H+ + Hydrogenobyrinate a,c diamide + Diphosphate in the cytosol. Hydrogenobyrinate  <=> Hydrogenobyrinate a,c diamide (EC 6.3.5.9, 6.3.5.11), encoded by 925131.3.3237_27.peg.
- N1-(5-Phospho-alpha-D-ribosyl)-5,6-dimethylbenzimidazole + H2O => phosphate + N1-(alpha-D-ribosyl)-5,6-dimethylbenzimidazole in the cytosol. alpha-ribazole 5-phosphate phosphatase (EC 3.1.3.-), encoded by SEEE2490_RS32155.